Pyrimidine catabolism in Holdemania filiformis
Subsystem of Holdemania_filiformis_VPI_J1_31B_1_DSM_12042 (opencobra/cobratoolbox), a genome-scale metabolic model of Holdemania filiformis. It holds 5 reactions and 5 genes.

- Cytidine + Water + proton => Ammonium + Uridine in the cytosol. Cytidine Deaminase (EC 3.5.4.5), encoded by 545696.5.peg.2930.
- hydrogenphosphate + Uridine <=> alpha-D-Ribose 1-phosphate + uracil in the cytosol. Pyrimidine-Nucleoside Phosphorylase (Uracil) (EC 2.4.2.2, 2.4.2.3), encoded by 545696.5.peg.2704 or 545696.5.peg.339.
- dCMP + Water + proton <=> dUMP + Ammonium in the cytosol. DCMP Deaminase (EC 3.5.4.12), encoded by 545696.5.peg.1564.
- Deoxycytidine + Water + proton => Deoxyuridine + Ammonium in the cytosol. Deoxycytidine Deaminase (EC 3.5.4.5), encoded by 545696.5.peg.2930.
- dUTP + Water => dUMP + proton + Diphosphate in the cytosol. DUTP Diphosphatase (EC 3.6.1.-, 3.6.1.23, 3.6.1.9), encoded by 545696.5.peg.3425.

Genes: 545696.5.peg.2930, 545696.5.peg.1564, 545696.5.peg.3425, 545696.5.peg.2704, 545696.5.peg.339